Nucleotide metabolism - Weissella koreensis
KEGG pathway wko01232
Organism: Weissella koreensis (Prokaryotes > Bacteria > Bacilli > Weissella)
The steps and any description are KEGG's general ones. This genome's genes are matched to them by orthology.
Class: Pathway map

## Deoxyribonucleotide biosynthesis, ADP/GDP/CDP/UDP => dATP/dGTP/dCTP/dUTP (module M00053, complete in this genome)
1) ADP => dADP. dADP + Thioredoxin disulfide + H2O <=> Thioredoxin + ADP (R02017, EC 1.17.4.1). Catalysed by ribonucleoside-diphosphate reductase alpha chain: WKK_01170; ribonucleoside-diphosphate reductase beta chain: nrdF (WKK_01165).
2) dADP <=> dATP. ATP + dADP <=> ADP + dATP (R01137, EC 2.7.4.6). Catalysed by nucleoside-diphosphate kinase: WKK_00345.
3) New starting compound: GDP => dGDP. dGDP + Thioredoxin disulfide + H2O <=> GDP + Thioredoxin (R02019, EC 1.17.4.1). Catalysed by ribonucleoside-diphosphate reductase alpha chain: WKK_01170; ribonucleoside-diphosphate reductase beta chain: nrdF.
4) dGDP <=> dGTP. ATP + dGDP <=> ADP + dGTP (R01857, EC 2.7.4.6). Catalysed by nucleoside-diphosphate kinase: WKK_00345.
5) New starting compound: CDP => dCDP. dCDP + Thioredoxin disulfide + H2O <=> Thioredoxin + CDP (R02024, EC 1.17.4.1). Catalysed by ribonucleoside-diphosphate reductase alpha chain: WKK_01170; ribonucleoside-diphosphate reductase beta chain: nrdF.
6) dCDP <=> dCTP. ATP + dCDP <=> ADP + dCTP (R02326, EC 2.7.4.6). Catalysed by nucleoside-diphosphate kinase: WKK_00345.
7) New starting compound: UDP <=> dUDP. dUDP + Thioredoxin disulfide + H2O <=> Thioredoxin + UDP (R02018, EC 1.17.4.1). Catalysed by ribonucleoside-diphosphate reductase alpha chain: WKK_01170; ribonucleoside-diphosphate reductase beta chain: nrdF.
8) dUDP <=> dUTP. ATP + dUDP <=> ADP + dUTP (R02331, EC 2.7.4.6). Catalysed by nucleoside-diphosphate kinase: WKK_00345.

## Pyrimidine deoxyribonucleotide biosynthesis, UDP => dTTP (module M00938, complete in this genome)
1) UDP <=> dUDP. Reaction R02018 (WKK_01170, nrdF), as in step 7 of module M00053.
2) dUDP <=> dUTP. Reaction R02331 (WKK_00345), as in step 8 of module M00053.
3) dUTP => dUMP. dUTP + H2O <=> dUMP + Diphosphate (R02100, EC 3.6.1.23). Catalysed by dUTP diphosphatase: WKK_04625.
4) dUMP => dTMP. dUMP + 5,10-Methylenetetrahydrofolate <=> Dihydrofolate + dTMP (R02101, EC 2.1.1.45). Catalysed by thymidylate synthase: thyA (WKK_03940).
5) dTMP => dTDP. ATP + dTMP <=> ADP + dTDP (R02094, EC 2.7.4.9). Catalysed by dTMP kinase: tmk (WKK_04330).
6) dTDP <=> dTTP. ATP + dTDP <=> ADP + dTTP (R02093, EC 2.7.4.6). Catalysed by nucleoside-diphosphate kinase: WKK_00345.

## Pyrimidine ribonucleotide biosynthesis, UMP => UDP/UTP,CDP/CTP (module M00052, complete in this genome)
1) UMP <=> UDP. ATP + UMP <=> ADP + UDP (R00158, EC 2.7.4.22). Catalysed by uridylate kinase: WKK_05935.
2) UDP <=> UTP. ATP + UDP <=> ADP + UTP (R00156, EC 2.7.4.6). Catalysed by nucleoside-diphosphate kinase: WKK_00345.
3) UTP => CTP. ATP + UTP + Ammonia <=> ADP + Orthophosphate + CTP (R00571, EC 6.3.4.2). Catalysed by CTP synthase: pyrG (WKK_02400). Alternatively: ATP + UTP + L-Glutamine + H2O <=> ADP + Orthophosphate + CTP + L-Glutamate (R00573, EC 6.3.4.2). Catalysed by CTP synthase: pyrG.
4) CTP <=> CDP. ATP + CDP <=> ADP + CTP (R00570, EC 2.7.4.6). Catalysed by nucleoside-diphosphate kinase: WKK_00345.

## Adenine ribonucleotide biosynthesis, IMP => ADP,ATP (module M00049, complete in this genome)
1) IMP => N6-(1,2-Dicarboxyethyl)-AMP. GTP + IMP + L-Aspartate <=> GDP + Orthophosphate + N6-(1,2-Dicarboxyethyl)-AMP (R01135, EC 6.3.4.4). Catalysed by adenylosuccinate synthase: WKK_04795.
2) N6-(1,2-Dicarboxyethyl)-AMP => AMP. N6-(1,2-Dicarboxyethyl)-AMP <=> Fumarate + AMP (R01083, EC 4.3.2.2). Catalysed by adenylosuccinate lyase: WKK_05980.
3) AMP <=> ADP. ATP + AMP <=> 2 ADP (R00127, EC 2.7.4.3). Catalysed by adenylate kinase: WKK_02615.
4) ADP <=> ATP. ATP + NDP <=> ADP + Nucleoside triphosphate (R00331, EC 2.7.4.6). Catalysed by nucleoside-diphosphate kinase: WKK_00345.

## Guanine ribonucleotide biosynthesis, IMP => GDP,GTP (module M00050, partly present)
1) IMP => Xanthosine 5'-phosphate. Reaction R01130. No gene is listed for this step.
2) Xanthosine 5'-phosphate => GMP. ATP + Xanthosine 5'-phosphate + Ammonia <=> AMP + Diphosphate + GMP (R01230, EC 6.3.5.2). Catalysed by GMP synthase (glutamine-hydrolysing): guaA (WKK_03455). Alternatively: ATP + Xanthosine 5'-phosphate + L-Glutamine + H2O <=> AMP + Diphosphate + GMP + L-Glutamate (R01231, EC 6.3.5.2). Catalysed by GMP synthase (glutamine-hydrolysing): guaA.
3) GMP <=> GDP. ATP + GMP <=> ADP + GDP (R00332, EC 2.7.4.8). Catalysed by guanylate kinase: gmk (WKK_01560), WKK_02165.
4) GDP <=> GTP. ATP + GDP <=> ADP + GTP (R00330, EC 2.7.4.6). Catalysed by nucleoside-diphosphate kinase: WKK_00345.

## Further reactions
* Inosine <=> Hypoxanthine. Inosine + Orthophosphate <=> Hypoxanthine + alpha-D-Ribose 1-phosphate (R01863, EC 2.4.2.1). Catalysed by purine-nucleoside phosphorylase: WKK_04250.
* Guanosine <=> Guanine. Guanosine + Orthophosphate <=> Guanine + alpha-D-Ribose 1-phosphate (R02147, EC 2.4.2.1). Catalysed by purine-nucleoside phosphorylase: WKK_04250.
* Adenine <=> AMP. AMP + Diphosphate <=> Adenine + 5-Phospho-alpha-D-ribose 1-diphosphate (R00190, EC 2.4.2.7). Catalysed by adenine phosphoribosyltransferase: WKK_05895.
* Hypoxanthine => IMP. IMP + Diphosphate <=> Hypoxanthine + 5-Phospho-alpha-D-ribose 1-diphosphate (R01132, EC 2.4.2.8). Catalysed by hypoxanthine phosphoribosyltransferase: WKK_04130, WKK_04800.
* GMP => IMP. IMP + Ammonia + NADP+ <=> GMP + NADPH + H+ (R01134, EC 1.7.1.7). Catalysed by GMP reductase: WKK_00410.
* Deoxyguanosine <=> Guanine. Deoxyguanosine + Orthophosphate <=> Guanine + 2-Deoxy-D-ribose 1-phosphate (R01969, EC 2.4.2.1). Catalysed by purine-nucleoside phosphorylase: WKK_04250.
* Guanine => GMP. GMP + Diphosphate <=> Guanine + 5-Phospho-alpha-D-ribose 1-diphosphate (R01229, EC 2.4.2.22, 2.4.2.8). Catalysed by hypoxanthine phosphoribosyltransferase: WKK_04130, WKK_04800; xanthine phosphoribosyltransferase: WKK_04270.
* dGMP <=> dGDP. ATP + dGMP <=> ADP + dGDP (R02090, EC 2.7.4.8). Catalysed by guanylate kinase: gmk, WKK_02165.
* Cytosine => Uracil. Cytosine + H2O <=> Uracil + Ammonia (R00974, EC 3.5.4.1). Catalysed by cytosine/creatinine deaminase: WKK_05060.
* Uracil => UMP. UMP + Diphosphate <=> Uracil + 5-Phospho-alpha-D-ribose 1-diphosphate (R00966, EC 2.4.2.9). Catalysed by uracil phosphoribosyltransferase: upp (WKK_02905); pyrimidine operon attenuation protein / uracil phosphoribosyltransferase: WKK_06165.
* Uridine => UMP. ATP + Uridine <=> ADP + UMP (R00964, EC 2.7.1.48). Catalysed by uridine kinase: WKK_06480.
* Uridine => UMP. GTP + Uridine <=> GDP + UMP (R00968, EC 2.7.1.48). Catalysed by uridine kinase: WKK_06480.
* Uridine <=> Uracil. Uridine + Orthophosphate <=> Uracil + alpha-D-Ribose 1-phosphate (R01876, EC 2.4.2.2). Catalysed by pyrimidine-nucleoside phosphorylase: WKK_04245.
* Cytidine => CMP. ATP + Cytidine <=> ADP + CMP (R00513, EC 2.7.1.48). Catalysed by uridine kinase: WKK_06480.
* CMP <=> CDP. ATP + CMP <=> ADP + CDP (R00512, EC 2.7.4.25). Catalysed by CMP/dCMP kinase: WKK_06300.
* Cytidine => CMP. GTP + Cytidine <=> GDP + CMP (R00517, EC 2.7.1.48). Catalysed by uridine kinase: WKK_06480.
* Cytidine <=> Cytosine. Cytidine + Orthophosphate <=> Cytosine + alpha-D-Ribose 1-phosphate (R02296, EC 2.4.2.2). Catalysed by pyrimidine-nucleoside phosphorylase: WKK_04245.
* dCMP => dUMP. dCMP + H2O <=> dUMP + Ammonia (R01663, EC 3.5.4.12). Catalysed by dCMP deaminase: WKK_03935.
* dUMP => dUDP. ATP + dUMP <=> ADP + dUDP (R02098, EC 2.7.4.9). Catalysed by dTMP kinase: tmk.
* Deoxyuridine => dUMP. ATP + Deoxyuridine <=> ADP + dUMP (R02099, EC 2.7.1.21). Catalysed by thymidine kinase: WKK_02930.
* dCMP <=> dCDP. ATP + dCMP <=> ADP + dCDP (R01665, EC 2.7.4.25). Catalysed by CMP/dCMP kinase: WKK_06300.
* Thymidine => dTMP. ATP + Thymidine <=> ADP + dTMP (R01567, EC 2.7.1.21). Catalysed by thymidine kinase: WKK_02930.
* Thymidine <=> Thymine. Thymidine + Orthophosphate <=> Thymine + 2-Deoxy-D-ribose 1-phosphate (R01570, EC 2.4.2.2). Catalysed by pyrimidine-nucleoside phosphorylase: WKK_04245.
* Adenosine <=> Adenine. Adenosine + Orthophosphate <=> Adenine + alpha-D-Ribose 1-phosphate (R01561, EC 2.4.2.1). Catalysed by purine-nucleoside phosphorylase: WKK_04250.
* Xanthine => Xanthosine 5'-phosphate. Xanthosine 5'-phosphate + Diphosphate <=> Xanthine + 5-Phospho-alpha-D-ribose 1-diphosphate (R02142, EC 2.4.2.22, 2.4.2.8). Catalysed by hypoxanthine phosphoribosyltransferase: WKK_04130, WKK_04800; xanthine phosphoribosyltransferase: WKK_04270.
* Xanthosine <=> Xanthine. Xanthosine + Orthophosphate <=> Xanthine + alpha-D-Ribose 1-phosphate (R02297, EC 2.4.2.1). Catalysed by purine-nucleoside phosphorylase: WKK_04250.
* XTP => Xanthosine 5'-phosphate. XTP + H2O <=> Xanthosine 5'-phosphate + Diphosphate (R02720, EC 3.6.1.66). Catalysed by XTP/dITP diphosphohydrolase: WKK_05965.
* dIDP <=> dITP. ATP + dIDP <=> ADP + dITP (R03530, EC 2.7.4.6). Catalysed by nucleoside-diphosphate kinase: WKK_00345.
* dITP => 2'-Deoxyinosine 5'-phosphate. dITP + H2O <=> 2'-Deoxyinosine 5'-phosphate + Diphosphate (R03531, EC 3.6.1.66). Catalysed by XTP/dITP diphosphohydrolase: WKK_05965.
* Deoxyinosine <=> Hypoxanthine. Deoxyinosine + Orthophosphate <=> Hypoxanthine + 2-Deoxy-D-ribose 1-phosphate (R02748, EC 2.4.2.1). Catalysed by purine-nucleoside phosphorylase: WKK_04250.
* IDP <=> ITP. ATP + IDP <=> ADP + ITP (R00722, EC 2.7.4.6). Catalysed by nucleoside-diphosphate kinase: WKK_00345.
* dAMP <=> dADP. ATP + dAMP <=> ADP + dADP (R01547, EC 2.7.4.3). Catalysed by adenylate kinase: WKK_02615.
* Deoxyadenosine <=> Adenine. Deoxyadenosine + Orthophosphate <=> Adenine + 2-Deoxy-D-ribose 1-phosphate (R02557, EC 2.4.2.1). Catalysed by purine-nucleoside phosphorylase: WKK_04250.

## Modules complete in this genome
* Adenine ribonucleotide biosynthesis, IMP => ADP,ATP (M00049)
* Pyrimidine ribonucleotide biosynthesis, UMP => UDP/UTP,CDP/CTP (M00052)
* Deoxyribonucleotide biosynthesis, ADP/GDP/CDP/UDP => dATP/dGTP/dCTP/dUTP (M00053)
* Pyrimidine deoxyribonucleotide biosynthesis, UDP => dTTP (M00938)
